Cardiolipin Biosynthesis CL(i-15:0/i-15:0/18:0/i-19:0) (SMP0512578, PW539302)

Organism: Mus musculus
Category: Metabolite Pathway / Metabolic
Propagated by homology from PW450893

Description:
Cardiolipin (CL) is an important component of the inner mitochondrial membrane where it constitutes about 20% of the total lipid composition. It is essential for the optimal function of numerous enzymes that are involved in mitochondrial energy metabolism (Wikipedia). Cardiolipin biosynthesis occurs mainly in the mitochondria, but there also exists an alternative synthesis route for CDP-diacylglycerol that takes place in the endoplasmic reticulum. This second route may supplement this pathway. All membrane-localized enzymes are coloured dark green in the image. First, dihydroxyacetone phosphate (or glycerone phosphate) from glycolysis is used by the cytosolic enzyme glycerol-3-phosphate dehydrogenase [NAD(+)] to synthesize sn-glycerol 3-phosphate. Second, the mitochondrial outer membrane enzyme glycerol-3-phosphate acyltransferase esterifies an acyl-group to the sn-1 position of sn-glycerol 3-phosphate to form 1-acyl-sn-glycerol 3-phosphate (lysophosphatidic acid or LPA). Third, the enzyme 1-acyl-sn-glycerol-3-phosphate acyltransferase converts LPA into phosphatidic acid (PA or 1,2-diacyl-sn-glycerol 3-phosphate) by esterifying an acyl-group to the sn-2 position of the glycerol backbone. PA is then transferred to the inner mitochondrial membrane to continue cardiolipin synthesis. Fourth, magnesium-dependent phosphatidate cytidylyltransferase catalyzes the conversion of PA into CDP-diacylglycerol. Fifth, CDP-diacylglycerol--glycerol-3-phosphate 3-phosphatidyltransferase synthesizes phosphatidylglycerophosphate (PGP). Sixth, phosphatidylglycerophosphatase and protein-tyrosine phosphatase dephosphorylates PGP to form phosphatidylglycerol (PG). Last, cardiolipin synthase catalyzes the synthesis of cardiolipin by transferring a phosphatidyl group from a second CDP-diacylglycerol to PG. It requires a divalent metal cation cofactor.

Proteins:
Glycerol-3-phosphate dehydrogenase [NAD(+)], cytoplasmic (Gpd1, P13707); Glycerol-3-phosphate dehydrogenase [NAD(+)], cytoplasmic (Gpd1, Q5DTS5); 1-Acyl-sn-glycerol-3-phosphate acyltransferase epsilon (Agpat5, Q9D1E8); 1-acyl-sn-glycerol-3-phosphate acyltransferase epsilon (Agpat5, Q8CGN6); Phosphatidate cytidylyltransferase 2 (Cds2, Q99L43); Phosphatidate cytidylyltransferase 2 (Cds2, Q6NSU1); CDP-diacylglycerol--glycerol-3-phosphate 3-phosphatidyltransferase, mitochondrial (Pgs1, Q8BHF7); CDP-diacylglycerol--glycerol-3-phosphate 3-phosphatidyltransferase, mitochondrial (Pgs1, Q8R4R7); Phosphatidylglycerophosphatase and protein-tyrosine phosphatase 1 (Ptpmt1, Q66GT5); Phosphatidylglycerophosphatase and protein-tyrosine phosphatase 1 (Ptpmt1, Q9D622); Glycerol-3-phosphate acyltransferase; Cardiolipin synthase

Genes in the diagram:
Gpam, Crls1

Metabolites:
CDP-DG(i-15:0/i-15:0); Coenzyme A; Cytidine monophosphate; Cytidine triphosphate; Dihydroxyacetone phosphate; Glycerol 3-phosphate; Hydrogen Ion; Isopentadecanoyl-CoA; LysoPA(i-15:0/0:0); NAD; NADH; PA(i-15:0/i-15:0); PG(16:0/16:0); Phosphate; Pyrophosphate; Water

Reactions among these elements:
1. Dihydroxyacetone phosphate + NADH => Glycerol 3-phosphate + NAD; catalysed by Glycerol-3-phosphate dehydrogenase [NAD(+)], cytoplasmic (Gpd1)
2. Isopentadecanoyl-CoA + Glycerol 3-phosphate => Coenzyme A + LysoPA(i-15:0/0:0); catalysed by Glycerol-3-phosphate acyltransferase

References:
PMID 3027100, PMID 3755721, PMID 3015943, PMID 1721057, PMID 16682971, PMID 16141072